Model Exported from COBRA Toolbox (hongzhonglu/yeast_GEM_multi_omics_analysis): Sphingolipid metabolism
Organism: Saccharomyces cerevisiae S288C
10 reactions and 7 genes.

- ceramide-2 (C26) + H+ + NADPH + oxygen -> ceramide-3 (C26) + H2O + NADP(+) in the cytoplasm. ceramide-3 synthase (26C), encoded by SCS7 [YMR272C].
- ceramide-2 (C26) + H2O -> cerotic acid + phytosphingosine in the cytoplasm. dihydroceramidase, encoded by YDC1 [YPL087W]. model.S(611,300) curated (PR #222)
- cerotic acid + sphinganine <-> ceramide-1 (C26) + H2O in the cytoplasm. dihydroceramidase, encoded by YDC1 [YPL087W]. model.S(611,298) curated (PR #222)
- lignoceric acid + phytosphingosine -> ceramide-2 (C24) + H2O in the cytoplasm. phytoceramidase, encoded by YPC1 [YBR183W]. model.S(611,708) curated (PR #222)
- ceramide-2 (C24) + H2O -> lignoceric acid + phytosphingosine in the cytoplasm. dihydroceramidase, encoded by YDC1 [YPL087W]. model.S(611,299) curated (PR #222)
- lignoceric acid + sphinganine <-> ceramide-1 (C24) + H2O in the cytoplasm. dihydroceramidase, encoded by YDC1 [YPL087W]. model.S(611,297) curated (PR #222)
- ATP + phytosphingosine -> ADP + H+ + phytosphingosine 1-phosphate in the cytoplasm. sphingolipid long chain base kinase (phytosphingosine), encoded by LCB5 [YLR260W] or LCB4 [YOR171C].
- H2O + phytosphingosine 1-phosphate -> phosphate + phytosphingosine in the cytoplasm. sphingoid base-phosphate phosphatase (phytosphingosine 1-phosphate), encoded by LCB3 [YJL134W] or YSR3 [YKR053C].
- H2O + sphinganine 1-phosphate -> phosphate + sphinganine in the cytoplasm. sphingoid base-phosphate phosphatase (sphinganine 1-phosphatase), encoded by LCB3 [YJL134W] or YSR3 [YKR053C].
- ATP + sphinganine -> ADP + H+ + sphinganine 1-phosphate in the cytoplasm. sphingolipid long chain base kinase (sphinganine), encoded by LCB5 [YLR260W] or LCB4 [YOR171C].